One subsystem of SRR9205746.asm1 (Gibbons-Lab/2021_microbiome_course_data), a genome-scale metabolic model of an organism or community that the file does not name: 27 reactions and 19 genes.
The model file names no subsystems; reactions are grouped by the subsystem or pathway that their identifiers have in BiGG, VMH, KEGG or MetaCyc, so a group may be only a fragment of its pathway.

1. Acireductone dioxygenase, EC 1.13.11.54
   1,2-Dihydroxy-5-(methylthio)pent-1-en-3-one + O2 -> 4-Methylthio-2-oxobutanoate + Formate + H+  (cytosol)
   Rhea 24504, 24505; KEGG R07364; MetaNetX MNXR95227

2. Methionine transaminase, EC 2.6.1.5, 2.6.1.57
   4-Methylthio-2-oxobutanoate + L-Glutamate <-> 2-Oxoglutarate + H+ + L-Methionine  (cytosol)
   Genes: k141_301_57
   Rhea 25796, 25797; KEGG R07396; MetaNetX MNXR95923

3. Methionine adenosyltransferase, EC 2.5.1.6
   ATP + H2O + L-Methionine -> S-Adenosyl-L-methionine + Phosphate + Diphosphate  (cytosol)
   Genes: k141_209_18
   Rhea 21080, 21081; KEGG R00177; MetaNetX MNXR101407

4. Cytosine 5 methyltransferase, EC 2.1.1.37
   S-Adenosyl-L-methionine + Cytosine <-> 5-Methylcytosine + S-Adenosyl-L-homocysteine + H+  (cytosol)
   MetaNetX MNXR97062

5. S-adenosylhomocysteine nucleosidase, EC 3.2.2.9
   S-Adenosyl-L-homocysteine + H2O -> Adenine + S-Ribosyl-L-homocysteine  (cytosol)
   Genes: k141_292_101
   Rhea 17805, 17806; KEGG R00194; MetaNetX MNXR95625

6. Adenosylhomocysteinase, EC 3.3.1.1
   S-Adenosyl-L-homocysteine + H2O <-> Adenosine + L-Homocysteine  (cytosol)
   Genes: k141_236_8
   Rhea 21708, 21709; KEGG R00192; MetaNetX MNXR95492

7. Cystathionine beta synthase, EC 4.2.1.22
   L-Homocysteine + L-Serine -> L-Cystathionine + H2O  (cytosol)
   Genes: k141_253_212 or k141_34_38
   Rhea 10112, 10113; KEGG R01290; MetaNetX MNXR97019

8. Cystathionine g lyase, EC 4.4.1.1
   L-Cystathionine + H2O -> 2-Oxobutanoate + L-Cysteine + Ammonium  (cytosol)
   Genes: k141_117_112 or k141_165_217 or k141_90_85
   Rhea 14005, 14006; KEGG R01001; MetaNetX MNXR97012

9. Metb1 (rev), EC 2.5.1.48
   O Acetyl L homoserine + L-Cysteine <-> Acetate + L-Cystathionine + H+  (cytosol)
   Genes: k141_90_85
   Rhea 30931, 30932; KEGG R03217; MetaNetX MNXR95637

10. HCYSS2
   Acetate + H+ + L-Homocysteine + Sulfite + Oxidized thioredoxin -> O Acetyl L homoserine + Reduced thioredoxin + Thiosulfate  (cytosol)
   Genes: k141_90_85

11. O acetylhomoserine  thiol  lyase, EC 2.5.1.49
   O Acetyl L homoserine + Methanethiol -> Acetate + H+ + L-Methionine  (cytosol)
   Genes: k141_90_85 or (k141_165_217 and k141_253_212)
   Rhea 10048, 10049; KEGG R00651; MetaNetX MNXR95634

12. Methionine g lyase, EC 4.4.1.11
   H2O + L-Methionine -> 2-Oxobutanoate + Methanethiol + Ammonium  (cytosol)
   Genes: k141_165_217 or k141_90_85
   Rhea 23800, 23801; KEGG R00654; MetaNetX MNXR101474

13. Methionine oxidation (spontaneous)
   Hydrogen peroxide + L-Methionine -> H2O + L-Methionine Sulfoxide  (cytosol)
   Genes: none (spontaneous)
   MetaNetX MNXR101479

14. L-methionine-S-oxide reductase, EC 1.8.4.13, 1.8.4.14
   L-Methionine Sulfoxide + Reduced thioredoxin -> H2O + L-Methionine + Oxidized thioredoxin  (cytosol)
   Genes: k141_123_11 or k141_165_193 or (k141_115_35 and k141_165_193) or (k141_115_35 and k141_191_32) or (k141_123_11 and k141_165_193) or (k141_123_11 and k141_191_32)
   KEGG R02025; MetaNetX MNXR101484

15. Methionine oxidation 2 (spontaneous)
   Hydrogen peroxide + L-Methionine -> H2O + L-methionine-R-sulfoxide  (cytosol)
   Genes: none (spontaneous)
   MetaNetX MNXR138590

16. L-methionine-R-sulfoxide reductase, EC 1.8.4.14
   L-methionine-R-sulfoxide + Reduced thioredoxin -> H2O + L-Methionine + Oxidized thioredoxin  (cytosol)
   Genes: k141_123_11 or k141_165_193 or (k141_115_35 and k141_165_193) or (k141_115_35 and k141_191_32) or (k141_123_11 and k141_165_193) or (k141_123_11 and k141_191_32)
   KEGG R07608; MetaNetX MNXR138594

17. MS_1
   L-Homocysteine + 5 Methyltetrahydropteroyltri L glutamate C25H36N8O12 <-> Tetrahydropteroyltri L glutamate C24H34N8O12 + L-Methionine  (cytosol)
   Genes: k141_246_21

18. O acetylhomoserine  thiol  lyase, EC 2.5.1.49
   O Acetyl L homoserine + Hydrogen sulfide -> Acetate + H+ + L-Homocysteine  (cytosol)
   Genes: k141_165_217 or k141_90_85
   Rhea 27822, 27823; KEGG R01287; MetaNetX MNXR95631

19. Homocysteine S-methyltransferase, EC 2.1.1.10
   S-Adenosyl-L-methionine + L-Homocysteine -> S-Adenosyl-L-homocysteine + H+ + L-Methionine  (cytosol)
   Genes: k141_115_10 or k141_292_111
   Rhea 21820, 21821; KEGG R00650; MetaNetX MNXR100577

20. Methionine synthase, EC 2.1.1.13
   5-Methyltetrahydrofolate + L-Homocysteine -> H+ + L-Methionine + 5,6,7,8-Tetrahydrofolate  (cytosol)
   Genes: k141_115_10
   Rhea 11172, 11173; KEGG R00946; MetaNetX MNXR101481

21. O succinylhomoserine lyase  H2S, EC 2.5.1.-, 2.5.1.48
   Hydrogen sulfide + O-Succinyl-L-homoserine <-> L-Homocysteine + Succinate + H+  (cytosol)
   Genes: k141_165_217
   Rhea 27826, 27827; KEGG R01288; MetaNetX MNXR104382

22. O-succinylhomoserine lyase (H2S), EC 2.5.1.-, 2.5.1.48
   Hydrogen sulfide + O-Succinyl-L-homoserine <-> H+ + L-Homocysteine + Succinate  (cytosol)
   Genes: k141_90_85
   Rhea 27826, 27827; KEGG R01288; MetaNetX MNXR104382

23. Cystathionine b-lyase, EC 4.4.1.8
   L-Cystathionine + H2O -> L-Homocysteine + Ammonium + Pyruvate  (cytosol)
   Genes: k141_117_112 or k141_117_113 or k141_223_55 or k141_90_85
   Rhea 13965, 13966; KEGG R01286; MetaNetX MNXR96469

24. O-succinylhomoserine lyase (L-cysteine), EC 2.5.1.48
   L-Cysteine + O-Succinyl-L-homoserine -> L-Cystathionine + H+ + Succinate  (cytosol)
   Genes: k141_165_217 or k141_90_85
   Rhea 20397, 20398; KEGG R03260; MetaNetX MNXR104380

25. Homoserine O trans acetylase, EC 2.3.1.31
   Acetyl-CoA + L-Homoserine -> O Acetyl L homoserine + Coenzyme A  (cytosol)
   Genes: k141_301_54 or k141_90_85
   Rhea 13701, 13702; KEGG R01776; MetaNetX MNXR100736

26. Homoserine O-succinyltransferase, EC 2.3.1.46
   L-Homoserine + Succinyl-CoA -> Coenzyme A + O-Succinyl-L-homoserine  (cytosol)
   Genes: k141_301_54
   Rhea 22008, 22009; KEGG R01777; MetaNetX MNXR100741

27. O succinylhomoserine lyase  elimination   reversible, EC 2.5.1.48, 4.2.99.9
   H2O + O-Succinyl-L-homoserine -> 2-Oxobutanoate + H+ + Ammonium + Succinate  (cytosol)
   Genes: k141_165_217 or k141_90_85
   KEGG R00999; MetaNetX MNXR104384

Genes: k141_292_101, k141_236_8, k141_90_85, k141_165_217, k141_253_212, k141_301_57, k141_117_112, k141_117_113, k141_223_55, k141_34_38, k141_115_10, k141_292_111, k141_301_54, k141_209_18, k141_123_11, k141_165_193, k141_115_35, k141_191_32, k141_246_21

Subsystem: Methionine Metabolism